Path2Models BMID000000140320: Glycerolipid metabolism
Organism: Listeria monocytogenes serotype 1/2a (strain 08-5578)
9 reactions and 15 genes.
The model assigns no subsystems; reactions are grouped by the KEGG pathway of their KEGG reaction, so a group may be only a fragment of its pathway. Arrows are two-way because the pipeline did not curate directions.

1. ATP:(R)-glycerate 3-phosphotransferase, EC 2.7.1.31
   H(+) + 3-phospho-D-glycerate + ADP <-> D-glycerate + ATP  (intracellular)
   Genes: LM5578_0025 or LM5578_0123

2. UDPglucose:1,2-diacylglycerol 3-D-glucosyltransferase, EC 2.4.1.157
   H(+) + UDP + 3-D-Glucosyl-1,2-diacylglycerol <-> UDP-D-glucose(2-) + 1,2-diacyl-sn-glycerol  (intracellular)
   Genes: LM5578_2750

3. ATP:1,2-diacylglycerol 3-phosphotransferase, EC 2.7.1.107
   H(+) + a 1,2-diacylglycerol-3-phosphate + ADP <-> ATP + 1,2-diacyl-sn-glycerol  (intracellular)
   Genes: LM5578_1606

4. 1,2-diacyl-sn-glycerol 3-phosphate phosphohydrolase, EC 3.1.3.4, 3.1.3.81
   1,2-diacyl-sn-glycerol + phosphate <-> a 1,2-diacylglycerol-3-phosphate + H2O  (intracellular)
   Genes: LM5578_1606

5. acyl-CoA:1-acyl-sn-glycerol-3-phosphate 2-O-acyltransferase, EC 2.3.1.51
   a 1,2-diacylglycerol-3-phosphate + CoA <-> 1-acyl-sn-glycerol 3-phosphate + acyl-CoA  (intracellular)
   Genes: LM5578_1794

6. acyl-CoA:sn-glycerol-3-phosphate 1-O-acyltransferase, EC 2.3.1.15
   CoA + 1-acyl-sn-glycerol 3-phosphate <-> acyl-CoA + sn-glycerol 3-phosphate(2-)  (intracellular)
   Genes: LM5578_1422 or LM5578_2011 or MetaCyc_GJ8G_2041_MONOMER

7. ATP:glycerol 3-phosphotransferase, EC 2.7.1.30
   H(+) + sn-glycerol 3-phosphate(2-) + ADP <-> ATP + alditol  (intracellular)
   Genes: LM5578_1116 or LM5578_1683 or MetaCyc_GJ8G_1686_MONOMER

8. sn-glycerol-3-phosphate phosphohydrolase, EC 3.1.3.21
   H2O + sn-glycerol 3-phosphate(2-) <-> alditol + phosphate  (intracellular)
   Genes: LM5578_1116 or LM5578_1683

9. ATP:glycerone phosphotransferase, EC 2.7.1.29
   H(+) + ADP + glycerone phosphate <-> ATP + glycerone  (intracellular)
   Genes: LM5578_0164 or LM5578_0165 or LM5578_0382 or LM5578_0383

Genes: LM5578_0025, LM5578_0123, LM5578_2750, LM5578_1794, LM5578_1422, LM5578_2011, MetaCyc_GJ8G_2041_MONOMER, LM5578_0164, LM5578_0165, LM5578_0382, LM5578_0383, LM5578_1116, LM5578_1683, MetaCyc_GJ8G_1686_MONOMER, LM5578_1606